One subsystem of Vibrio cholerae O395 SEED model (ModelSEED/ProjectNotebooks), a genome-scale metabolic model of Vibrio cholerae O395: 8 reactions and 7 genes.

1. GTP 7,8-8,9-dihydrolase (pyrophosphate-forming), EC 3.5.4.25
   3 H2O + GTP => PPi + Formate + H+ + 2,5-Diamino-6-(5'-phosphoribosylamino)-4-pyrimidineone  (cytosol)
   Genes: peg.1621 or peg.2472

2. 2,5-Diamino-6-hydroxy-4-(5-phosphoribosylamino)-pyrimidine, EC 3.5.4.26
   H2O + H+ + 2,5-Diamino-6-(5'-phosphoribosylamino)-4-pyrimidineone => NH3 + 5-Amino-6--5-phosphoribosylaminouracil  (cytosol)
   Genes: peg.2474

3. 5-amino-6-(5-phosphoribitylamino)uracil:NADP+ 1'-oxidoreductase, EC 1.1.1.193
   NADP + 5-Amino-6--5-phosphoribitylaminouracil <=> NADPH + H+ + 5-Amino-6--5-phosphoribosylaminouracil  (cytosol)
   Genes: peg.2474

4. 3,4-Dihydroxy-2-butanone 4-phosphate synthase, EC 4.1.99.12
   D-Ribulose5-phosphate => Formate + H+ + 3-4-dihydroxy-2-butanone4-phosphate  (cytosol)
   Genes: peg.161 or peg.1621 or peg.2472

5. 6,7-Dimethyl-8-(1-D-ribityl)lumazine:6,7-dimethyl-8-(1-D-ribityl), EC 2.5.1.9
   4--1-D-Ribitylamino-5-aminouracil + 3-4-dihydroxy-2-butanone4-phosphate <=> 2 H2O + Phosphate + H+ + 6-7-Dimethyl-8--1-D-ribityllumazine  (cytosol)
   Genes: peg.2471

6. 6,7-Dimethyl-8-(1-D-ribityl)lumazine:6,7-dimethyl-8-(1-D-ribityl), EC 2.5.1.9
   2 6-7-Dimethyl-8--1-D-ribityllumazine => Riboflavin + 4--1-D-Ribitylamino-5-aminouracil  (cytosol)
   Genes: peg.2473

7. ATP:riboflavin 5'-phosphotransferase, EC 2.7.1.26
   ATP + Riboflavin <=> ADP + FMN  (cytosol)
   Genes: peg.1049

8. ATP:FMN adenylyltransferase, EC 2.7.7.2
   ATP + FMN => PPi + FAD  (cytosol)
   Genes: peg.1049

Subsystem: Riboflavin, FMN and FAD metabolism